O-Glycan biosynthesis in Chlamydomonas reinhardtii
Subsystem of iCre1355_mixo (pramotec/GSMN_chlamy), a genome-scale metabolic model of Chlamydomonas reinhardtii. It holds 23 reactions and 15 genes.

- UDP-galactose + trans-4-Hydroxy-L-proline (protein-linked) => UDP + Hyp(4-a1)Gal in the Golgi Apparatus. UDP-galactose:hydroxyproline 1,4-alpha-D-galactosyltransferase, encoded by Cre16.g666334.t1.1 or Cre16.g666334.t2.1 or Cre16.g666334.t3.1.
- UDP-L-arabinose + trans-4-Hydroxy-L-proline (protein-linked) => UDP + Hyp(4-b1)Ara in the Golgi Apparatus. UDP-arabinose:hydroxyproline 1,4-beta-L-arabinosyltransferase, no gene assigned.
- UDP-galactose + Hyp(4-b1)Ara => UDP + Hyp(4-b1)Ara(2-a1)Gal in the Golgi Apparatus. UDP-galactose:O-glycan 1,2-alpha-D-galactosyltransferase (4hproaragal), encoded by Cre16.g666334.t1.1 or Cre16.g666334.t2.1 or Cre16.g666334.t3.1.
- UDP-L-arabinose + Hyp(4-b1)Ara => UDP + Hyp(4-b1)Ara(2-b1)Ara in the Golgi Apparatus. UDP-arabinose:O-glycan 1,2-beta-L-arabinosyltransferase (4hproaraara), no gene assigned.
- UDP-galactose + Hyp(4-b1)Ara(2-b1)Ara => UDP + Hyp(4-b1)Ara(2-b1)Ara(2-a1)Gal in the Golgi Apparatus. UDP-galactose:O-glycan 1,2-alpha-D-galactosyltransferase (4hproaraaragal), encoded by Cre16.g666334.t1.1 or Cre16.g666334.t2.1 or Cre16.g666334.t3.1.
- UDP-galactose + Hyp(4-b1)Ara(2-b1)Ara(2-a1)Gal => UDP + Hyp(4-b1)Ara[(2-b1)Ara(2-a1)Gal](3-a1)Gal in the Golgi Apparatus. UDP-galactose:O-glycan 1,3-alpha-D-galactosyltransferase (4hproara(aragal)gal), encoded by Cre16.g666334.t1.1 or Cre16.g666334.t2.1 or Cre16.g666334.t3.1.
- UDP-L-arabinose + Hyp(4-b1)Ara[(2-b1)Ara(2-a1)Gal](3-a1)Gal => UDP + Hyp(4-b1)Ara[(2-b1)Ara(2-a1)Gal(2-b1)Ara](3-a1)Gal in the Golgi Apparatus. UDP-arabinose:O-glycan 1,2-beta-L-arabinosyltransferase (4hproara(aragalara)gal), no gene assigned.
- UDP-L-arabinose + Hyp(4-b1)Ara[(2-b1)Ara(2-a1)Gal](3-a1)Gal => UDP + Hyp(4-b1)Ara[(2-b1)Ara(2-a1)Gal](3-a1)Gal(2-b1)Ara in the Golgi Apparatus. UDP-arabinose:O-glycan 1,2-beta-L-arabinosyltransferase (4hproara(aragal)galara), no gene assigned.
- UDP-galactose + Hyp(4-b1)Ara(2-b1)Ara(2-a1)Gal => UDP + Hyp(4-b1)Ara(2-b1)Ara[(2-a1)Gal](3-a1)Gal in the Golgi Apparatus. UDP-galactose:O-glycan 1,3-alpha-D-galactosyltransferase (4hproaraara(gal)gal), encoded by Cre16.g666334.t1.1 or Cre16.g666334.t2.1 or Cre16.g666334.t3.1.
- S-Adenosyl-L-methionine + Hyp(4-b1)Ara(2-b1)Ara[(2-a1)Gal](3-a1)Gal => S-Adenosyl-L-homocysteine + Hyp(4-b1)Ara(2-b1)Ara[(2-a1)Gal](3-a1)MeGal + H+ in the Golgi Apparatus. S-Adenosyl-L-methionine:O-galactoglycan 6-methyltransferase (4hproaraara(gal)megal), no gene assigned.
- UDP-L-arabinose + Hyp(4-b1)Ara(2-b1)Ara(2-a1)Gal => UDP + Hyp(4-b1)Ara(2-b1)Ara(2-a1)Gal(5-b1)Ara in the Golgi Apparatus. UDP-arabinose:O-glycan 1,5-beta-L-arabinosyltransferase (4hproaraaragalara), no gene assigned.
- UDP-galactose + Hyp(4-b1)Ara(2-b1)Ara(2-a1)Gal(5-b1)Ara => UDP + Hyp(4-b1)Ara[(2-b1)Ara(2-a1)Gal(2-b1)Ara](3-a1)Gal in the Golgi Apparatus. UDP-galactose:O-glycan 1,3-alpha-D-galactosyltransferase (4hproara(aragalara)gal), encoded by Cre16.g666334.t1.1 or Cre16.g666334.t2.1 or Cre16.g666334.t3.1.
- S-Adenosyl-L-methionine + Hyp(4-b1)Ara(2-b1)Ara(2-a1)Gal(5-b1)Ara => S-Adenosyl-L-homocysteine + Hyp(4-b1)Ara(2-b1)Ara(2-a1)Gal(5-b1)MeAra + H+ in the Golgi Apparatus. S-Adenosyl-L-methionine:O-arabinoglycan 3-methyltransferase (4hproaraaragalmeara), no gene assigned.
- S-Adenosyl-L-methionine + Hyp(4-b1)Ara(2-b1)Ara(2-a1)Gal => S-Adenosyl-L-homocysteine + Hyp(4-b1)Ara(2-b1)Ara(2-a1)MeGal + H+ in the Golgi Apparatus. S-Adenosyl-L-methionine:O-galactoglycan 6-methyltransferase (4hproaraaramegal), no gene assigned.
- UDP-galactose + Hyp(4-b1)Ara(2-b1)Ara => UDP + Hyp(4-b1)Ara[(2-b1)Ara](3-a1)Gal in the Golgi Apparatus. UDP-galactose:O-glycan 1,3-alpha-D-galactosyltransferase (4hproara(ara)gal), encoded by Cre16.g666334.t1.1 or Cre16.g666334.t2.1 or Cre16.g666334.t3.1.
- UDP-galactose + Hyp(4-b1)Ara[(2-b1)Ara](3-a1)Gal => UDP + Hyp(4-b1)Ara[(2-b1)Ara(2-a1)Gal](3-a1)Gal in the Golgi Apparatus. UDP-galactose:O-glycan 1,2-alpha-D-galactosyltransferase (4hproara(aragal)gal), encoded by Cre16.g666334.t1.1 or Cre16.g666334.t2.1 or Cre16.g666334.t3.1.
- UDP-L-arabinose + Hyp(4-b1)Ara[(2-b1)Ara](3-a1)Gal => UDP + Hyp(4-b1)Ara[(2-b1)Ara](3-a1)Gal(2-b1)Ara in the Golgi Apparatus. UDP-arabinose:O-glycan 1,2-beta-L-arabinosyltransferase (4hproara(ara)galara), no gene assigned.
- UDP-galactose + Hyp(4-b1)Ara[(2-b1)Ara](3-a1)Gal(2-b1)Ara => UDP + Hyp(4-b1)Ara[(2-b1)Ara](3-a1)Gal(2-b1)Ara(2-a1)Gal in the Golgi Apparatus. UDP-galactose:O-glycan 1,2-alpha-D-galactosyltransferase (4hproara(ara)galaragal), encoded by Cre16.g666334.t1.1 or Cre16.g666334.t2.1 or Cre16.g666334.t3.1.
- UDP-galactose + Hyp(4-b1)Ara[(2-b1)Ara](3-a1)Gal(2-b1)Ara => UDP + Hyp(4-b1)Ara[(2-b1)Ara(2-a1)Gal](3-a1)Gal(2-b1)Ara in the Golgi Apparatus. UDP-galactose:O-glycan 1,2-alpha-D-galactosyltransferase (4hproara(aragal)galara), encoded by Cre16.g666334.t1.1 or Cre16.g666334.t2.1 or Cre16.g666334.t3.1.
- UDP-L-arabinose + Hyp(4-b1)Ara(2-b1)Ara => UDP + Hyp(4-b1)Ara(2-b1)Ara(2-b1)Ara in the Golgi Apparatus. UDP-arabinose:O-glycan 1,2-beta-L-arabinosyltransferase (4hproaraaraara), no gene assigned.
- UDP-galactose + Hyp(4-b1)Ara(2-b1)Ara(2-b1)Ara => UDP + Hyp(4-b1)Ara(2-b1)Ara(2-b1)Ara(2-a1)Gal in the Golgi Apparatus. UDP-galactose:O-glycan 1,2-alpha-D-galactosyltransferase (4hproaraaraaragal), encoded by Cre16.g666334.t1.1 or Cre16.g666334.t2.1 or Cre16.g666334.t3.1.
- UDP-galactose + Hyp(4-b1)Ara(2-b1)Ara(2-b1)Ara => UDP + Hyp(4-b1)Ara(2-b1)Ara[(2-b1)Ara](3-a1)Gal in the Golgi Apparatus. UDP-galactose:O-glycan 1,3-alpha-D-galactosyltransferase (4hproaraara(ara)gal), encoded by Cre16.g666334.t1.1 or Cre16.g666334.t2.1 or Cre16.g666334.t3.1.
- L-Proline + 2-Oxoglutarate + O2 => trans-4-Hydroxy-L-proline (protein-linked) + Succinate + CO2 in the cytosol. prolyl 4-hydroxylase (EC 1.14.11, 1.14.11.2), encoded by Cre01.g014650.t1.2 or Cre10.g443050.t1.2 or (Cre10.g459900.t1.1 or Cre10.g459900.t2.1) or Cre11.g481200.t1.2 or Cre02.g084450.t1.2 or (Cre03.g160200.t1.2 or Cre03.g160200.t2.1) or Cre04.g217931.t1.1 or Cre05.g244700.t1.1 or Cre08.g369300.t1.2 or Cre10.g428500.t1.1.